813.94 (emmamglass/Bacterial_Pathogens_GENRE_Database): Selenocompound metabolism
Organism: Chlamydia trachomatis
6 reactions and 11 genes.
The model file names no subsystems; reactions are grouped by the subsystem or pathway that their identifiers have in BiGG, VMH, KEGG or MetaCyc, so a group may be only a fragment of its pathway.
The model names genes by KEGG entries, such as ctrd:SOTOND1_00733. These are probably homologs, not this organism's own genes.

1. CHLREDRAFT_179884 aminotransferase-like protein [SP:A8JGE3_CHLRE] (rxn34306_c), EC 4.4.1.16
   Selenocysteine + AH2 <=> L-Alanine + Selenide + A  (cytosol)
   Genes: ctrd:SOTOND1_00733 or ttp:E6P07_06750 or rvi:RVIR1_05940

2. Hydrogen selenide:NADP+ oxidoreductase (rxn32752_c), EC 1.8.1.-, 1.8.1.9
   Selenite + 3 NADPH + 4 H+ <=> 3 H2O + 3 NADP + Selenide  (cytosol)
   Genes: ctr:CT_099 or rha:RHA1_ro08878

3. 5-methyltetrahydropteroyltri-L-glutamate:L-selenohomocysteine Se-methyltransferase (rxn16206_c), EC 2.1.1.13, 2.1.1.14
   5-Methyltetrahydropteroyltri-L-glutamate + Selenohomocysteine <=> Tetrahydropteroyltri-L-glutamate + Selenomethionine  (cytosol)
   Genes: daa:AKL17_2636

4. Selenomethionine:tRNAMet ligase (AMP-forming) (rxn06781_c), EC 6.1.1.10
   ATP + 2 H+ + Selenomethionine + tRNA(Met) <=> Selenomethionyl-tRNA(Met) + PPi + AMP  (cytosol)
   Genes: ctrd:SOTOND1_00034

5. ATP:selenate adenylyltransferase (rxn23129_c), EC 2.7.7.4
   Selenate + ATP <=> PPi + Adenylylselenate  (cytosol)
   Genes: rpe:RPE_1761 or mes:Meso_0834 or ssam:E3D00_04020 or nmv:NITMOv2_0338

6. methaneselenol:NADP+ oxidoreductase (rxn16213_c), EC 1.8.1.9
   Methylselenic acid + 2 NADPH + 3 H+ <=> Methaneselenol + 2 H2O + 2 NADP  (cytosol)
   Genes: ctr:CT_099 or rha:RHA1_ro08878